P1_D1 (Mvgnu/glyclact): Glyoxylate Metabolism
Organism: an organism or community that the file does not name
4 reactions and 4 genes.
The model file names no subsystems; reactions are grouped by the subsystem or pathway that their identifiers have in BiGG, VMH, KEGG or MetaCyc, so a group may be only a fragment of its pathway.

1. Dehydroglycine Hydratase
   Dehydroglycine + H2O + H+ => Glyoxylate + Ammonium  (cytosol)
   Genes: none (spontaneous)

2. Glycolate dehydrogenase (NAD), EC 1.1.1.26, 1.1.1.29, 1.1.1.79
   Glyoxylate + H+ + NADH => Glycolate + NAD+  (cytosol)
   Genes: LEKOLBFH_00436 or LEKOLBFH_01557
   Rhea 18229, 18230; KEGG R00717; MetaNetX MNXR100331

3. Glycolate dehydrogenase (NADP), EC 1.1.1.79
   Glyoxylate + H+ + NADPH => Glycolate + NADP+  (cytosol)
   Genes: LEKOLBFH_00436 or LEKOLBFH_01557
   Rhea 10992, 10993; KEGG R00465; MetaNetX MNXR100332

4. Glycerate kinase, EC 2.7.1.31
   ATP + (R)-Glycerate => 3-Phospho-D-glycerate + ADP + H+  (cytosol)
   Genes: LEKOLBFH_03724 or LEKOLBFH_04056
   Rhea 23516, 23517; KEGG R01514; MetaNetX MNXR100328

Genes: LEKOLBFH_03724, LEKOLBFH_04056, LEKOLBFH_00436, LEKOLBFH_01557